Drug metabolism in Bacillus mojavensis RO H 1
Subsystem of AGORA2 Bacillus mojavensis RO H 1, a genome-scale metabolic model of Bacillus mojavensis RO H 1, version 2.01. It holds 7 reactions and 8 genes.

reaction | equation | compartment | EC | gene rule | PMID
AC5ASAc: 5-aminosalicylic acid acetylation | 5-Aminosalicylic Acid (Mesalamine) + Acetyl-CoA → N-Acetyl-5-Aminosalicylic Acid + Coenzyme A | cytosol | - | 1051501.3.542_48.peg | -
ALKP_R788e: Glycerone Phosphate Phosphohydrolase (Fostamatinib) | O2 [extracellular space] + R788 (Fostamatinib) [extracellular space] → Carbon dioxide [extracellular space] + proton [cytosol] + hydrogenphosphate [cytosol] + R406 [extracellular space] | several | - | 1051501.3.1860.peg or 1051501.3.2254.peg | -
CAP_NR: Chloramphenicol Microbiota nitroreduction | Chloramphenicol + proton + Nicotinamide adenine dinucleotide phosphate - reduced ⇌ Water + Nicotinamide adenine dinucleotide phosphate + Nitrosochloramphenicol | cytosol | - | 1051501.3.1833.peg or 1051501.3.1846.peg or 1051501.3.2080.peg or 1051501.3.3482.peg | -
CZP_NR: Clonazepam Microbiota nitroreduction | Clonazepam + 3 proton + 3 Nicotinamide adenine dinucleotide phosphate - reduced ⇌ 7-Aminoclonazepam + 2 Water + 3 Nicotinamide adenine dinucleotide phosphate | cytosol | - | 1051501.3.1833.peg or 1051501.3.1846.peg or 1051501.3.2080.peg or 1051501.3.3482.peg | -
DFDCYTDD: Cytidine Deaminase (Gemcitabine) | Gemcitabine + Water + proton → 2,2-Difluorodeoxyuridine + Ammonium | cytosol | - | 1051501.3.3925.peg | -
ISNZDAc: 5-aminosalicylic acid acetylation | Acetyl-CoA + Isoniazid ⇌ N-Acetylisoniazid + Coenzyme A | cytosol | - | 1051501.3.542_48.peg | -
NZP_NR: Nitrazepam Microbiota nitroreduction | 3 proton + 3 Nicotinamide adenine dinucleotide phosphate - reduced + Nitrazepam, Benzalin, Neozepam ⇌ 7-Amino Nitrozepam + 2 Water + 3 Nicotinamide adenine dinucleotide phosphate | cytosol | - | 1051501.3.1833.peg or 1051501.3.1846.peg or 1051501.3.2080.peg or 1051501.3.3482.peg | -

Genes: 1051501.3.542_48.peg, 1051501.3.1860.peg, 1051501.3.2254.peg, 1051501.3.1833.peg, 1051501.3.1846.peg, 1051501.3.2080.peg, 1051501.3.3482.peg, 1051501.3.3925.peg